bg11-EX_photon_e:95.61-wt_39Context_Model (extrevaro/e-merlin): Glycine and Serine Metabolism
Organism: an organism or community that the file does not name
3 reactions and 3 genes.
The model file names no subsystems; reactions are grouped by the subsystem or pathway that their identifiers have in BiGG, VMH, KEGG or MetaCyc, so a group may be only a fragment of its pathway.

1. Glycine hydroxymethyltransferase, reversible (GHMT2r), EC 2.1.2.1
   5,6,7,8-Tetrahydrofolate + L-Serine ⇌ H2O + Glycine + 5,10-Methylenetetrahydrofolate  (cytosol)
   Genes: SGL_RS04690

2. Alanine glyoxylate aminotransferase  irreversible (AGTi), EC 2.6.1.44
   L-Alanine + Glyoxylate ⇌ Pyruvate + Glycine  (cytosol)
   Genes: SGL_RS11200

3. Homoserine dehydrogenase  NADH   irreversible (HSDxi), EC 1.1.1.3
   H+ + Nicotinamide adenine dinucleotide - reduced + L-Aspartate 4-semialdehyde ⇌ Nicotinamide adenine dinucleotide + L-Homoserine  (cytosol)
   Genes: SGL_RS14120